One subsystem of AGORA2 Lachnospira multipara D15d, a genome-scale metabolic model of Lachnospira multipara D15d, version 2.01: 9 reactions and 10 genes.
Reactions are grouped by the subsystem they have in other AGORA2 strains.

- D-Fructose 1-phosphate ⇌ Dihydroxyacetone phosphate + D-Glyceraldehyde in the cytoplasm. D-Fructose 1-Phosphate D-Glyceraldehyde-3-Phosphate-Lyase (EC 4.1.2.13), encoded by C4S25_RS09935.
- L-Rhamnulose 1-phosphate ⇌ Dihydroxyacetone phosphate + (S)-lactaldehyde in the cytoplasm. Rhamnulose-1-phosphate aldolase (EC 4.1.2.19), encoded by C4S25_RS01300.
- GDP + H+ + D-Mannose 1-phosphate → GDP-alpha-D-mannose(2-) + phosphate in the cytoplasm. Mannose-1-Phosphate Guanylyltransferase (GDP) (EC 2.7.7.22), encoded by C4S25_RS09825.
- D-Mannose 6-phosphate ⇌ D-Fructose 6-phosphate in the cytoplasm. Mannose-6-Phosphate Isomerase (EC 5.3.1.8), encoded by C4S25_RS09765.
- H2O + mannotriose (beta-1,4) ⇌ D-Galactose + Melibiose in the cytoplasm. Alpha-galactosidase (EC 3.2.1.22), encoded by C4S25_RS00610 or C4S25_RS01380.
- L-Rhamnose ⇌ L-Rhamnulose in the cytoplasm. L-rhamnose isomerase (EC 5.3.1.14), encoded by C4S25_RS01305.
- ATP + L-Rhamnulose → ADP + H+ + L-Rhamnulose 1-phosphate in the cytoplasm. rhamnulokinase (EC 2.7.1.5), encoded by C4S25_RS01310.
- D-glucose ⇌ D-Fructose in the cytoplasm. xylose isomerase (EC 5.3.1.5), encoded by C4S25_RS08265.
- ATP + D-Fructose → ADP + D-Fructose 6-phosphate + H+ in the cytoplasm. Hexokinase (D-Fructose:ATP) (EC 2.7.1.1, 2.7.1.4), encoded by C4S25_RS02020.

Subsystem: Fructose and mannose metabolism